Path2Models BMID000000140731: Biosynthesis of ansamycins
Organism: Mycoplasma synoviae (strain 53)
1 reaction and 1 gene.
The model assigns no subsystems; reactions are grouped by the KEGG pathway of their KEGG reaction, so a group may be only a fragment of its pathway. Arrows are two-way because the pipeline did not curate directions.

1. sedoheptulose-7-phosphate:D-glyceraldehyde-3-phosphate glycolaldehydetransferase, EC 2.2.1.-, 2.2.1.1
   sedoheptulose 7-phosphate(2-) + 1-deoxy-1-imino-D-erythrose 4-phosphate ⇌ 3-amino-3-deoxy-D-fructose 6-phosphate + D-ribose 5-phosphate  (intracellular)
   Genes: MS53_0181